Exchange and demand reactions in Lactobacillus acidophilus 30SC
Subsystem of Lactobacillus acidophilus 30SC (Tjmoutinho/Lactobacillus), a genome-scale metabolic model of Lactobacillus acidophilus 30SC. It holds 90 reactions.

Boundary reactions, extracellular, both ways: L-methionine R-oxide; Pb; Glycine; H+; L-alanylglycine; ala-L-Thr-L; ala-L-glu-L; Salicin; Cd2+; GLUM; D-Fructose; Glycerol-3-phosphate; H2O; Cu2+; D-Mannitol; Cys-Gly; L-Arginine; Ornithine; Maltose; Glycerol; Gly-Met; Phosphate; L-Methionine; Zn2+; ala-L-asp-L; Sucrose; Dulcose; Gly-Phe; D-Serine; L-Serine; D-Methionine; N-Acetyl-D-glucosamine; Gly-Cys; Ursin; XAN; Gly-Gln; Riboflavin; Amylotriose; Sorbitol; D-Alanine; Mg; D-Mannose; Gly-Tyr; fe3; Na+; Mn2+; Co2+; L-Methionine S-oxide; Hg2+; Ala-Leu; gly-asp-L; D-Glucose; TRHL; HYXN; gly-pro-L; Maltohexaose; Gly-Leu; O2; gly-glu-L; Ala-Gln; Uracil; L-Glutamine; met-L-ala-L; gly-asn-L; K+; Ala-His; Thiamin; CELB; CO2; Cobinamide; Sulfate; Guanosine; L-Isoleucine; meso-2,6-Diaminopimelate; Cl-; Adenosine; Menaquinone 7; ocdca; Ca2+; NADP; Heme; L-Valine; Putrescine; Folate; L-Lysine; CoA; Dephospho-CoA; Spermidine; L-Tryptophan.

Boundary reactions, cytosol, both ways: Biomass.